# Cardiolipin Biosynthesis CL(14:1(9Z)/14:1(9Z)/16:1(9Z)/18:1(11Z)) (SMP0097023, PW098046)

Organism: Drosophila melanogaster
Category: Metabolite Pathway / Metabolic

## Summary
Cardiolipin (CL) is an important component of the inner mitochondrial membrane where it constitutes about 20% of the total lipid composition. It is essential for the optimal function of numerous enzymes that are involved in mitochondrial energy metabolism (Wikipedia). Cardiolipin biosynthesis occurs mainly in the mitochondria, but there also exists an alternative synthesis route for CDP-diacylglycerol that takes place in the endoplasmic reticulum. This second route may supplement this pathway. All membrane-localized enzymes are coloured dark green in the image. First, dihydroxyacetone phosphate (or glycerone phosphate) from glycolysis is used by the cytosolic enzyme glycerol-3-phosphate dehydrogenase [NAD(+)] to synthesize sn-glycerol 3-phosphate. Second, the mitochondrial outer membrane enzyme glycerol-3-phosphate acyltransferase esterifies an acyl-group to the sn-1 position of sn-glycerol 3-phosphate to form 1-acyl-sn-glycerol 3-phosphate (lysophosphatidic acid or LPA). Third, the enzyme 1-acyl-sn-glycerol-3-phosphate acyltransferase converts LPA into phosphatidic acid (PA or 1,2-diacyl-sn-glycerol 3-phosphate) by esterifying an acyl-group to the sn-2 position of the glycerol backbone. PA is then transferred to the inner mitochondrial membrane to continue cardiolipin synthesis. Fourth, magnesium-dependent phosphatidate cytidylyltransferase catalyzes the conversion of PA into CDP-diacylglycerol. Fifth, CDP-diacylglycerol--glycerol-3-phosphate 3-phosphatidyltransferase synthesizes phosphatidylglycerophosphate (PGP). Sixth, phosphatidylglycerophosphatase and protein-tyrosine phosphatase dephosphorylates PGP to form phosphatidylglycerol (PG). Last, cardiolipin synthase catalyzes the synthesis of cardiolipin by transferring a phosphatidyl group from a second CDP-diacylglycerol to PG. It requires a divalent metal cation cofactor.

## Reactions and transport
1. NADH + Dihydroxyacetone phosphate + Hydrogen Ion => NAD + Glycerol 3-phosphate; catalyst: Glycerol-3-phosphate dehydrogenase [NAD(+)], cytoplasmic (Gpdh)
2. Myristoleoyl-CoA + Glycerol 3-phosphate => Coenzyme A + LPA(14:1(9Z)/0:0); catalyst: BcDNA.GH07066 (mino)
3. Myristoleoyl-CoA + LPA(14:1(9Z)/0:0) => Coenzyme A + PA(14:1(9Z)/14:1(9Z)); catalyst: 1-acyl-sn-glycerol-3-phosphate acyltransferase (Agpat1)
4. Transport: PA(14:1(9Z)/14:1(9Z)) [Mitochondrial Outer Membrane] => PA(14:1(9Z)/14:1(9Z)) [Mitochondrial Inner Membrane]
5. Cytidine triphosphate + PA(14:1(9Z)/14:1(9Z)) => CDP-DG(14:1(9Z)/14:1(9Z)) + Pyrophosphate; catalyst: Phosphatidate cytidylyltransferase (CdsA-RA); EC 2.7.7.41
6. CDP-DG(14:1(9Z)/14:1(9Z)) + Glycerol 3-phosphate => Cytidine monophosphate + PGP(14:1(9Z)/14:1(9Z)); catalyst: CDP-diacylglycerol--glycerol-3-phosphate 3-phosphatidyltransferase (PL D); EC 2.7.8.5
7. Water + PGP(14:1(9Z)/14:1(9Z)) => PG(14:1(9Z)/14:1(9Z)) + Phosphate; catalyst: Phosphatidylglycerophosphatase and protein-tyrosine phosphatase 1 (PTPMT1)
8. CDP-DG(16:1(9Z)/18:1(11Z)) + PG(14:1(9Z)/14:1(9Z)) => Cytidine monophosphate + CL(14:1(9Z)/14:1(9Z)/16:1(9Z)/18:1(11Z)); catalyst: Probable cardiolipin synthase (CMP-forming) (CLS)

## Linked pathways
Glycolysis via Dihydroxyacetone phosphate

## Proteins
Phosphatidate cytidylyltransferase (CdsA-RA, B6IDT4); BcDNA.GH07066 (mino, Q9Y137); 1-acyl-sn-glycerol-3-phosphate acyltransferase (Agpat1, Q9VYJ4); Glycerol-3-phosphate dehydrogenase [NAD(+)], cytoplasmic (Gpdh, Q9VML0); CDP-diacylglycerol--glycerol-3-phosphate 3-phosphatidyltransferase (PL D, Q9VE36); Phosphatidylglycerophosphatase and protein-tyrosine phosphatase 1 (PTPMT1, Q9VCI6); Probable cardiolipin synthase (CMP-forming) (CLS, Q9VBN4)

## Metabolites
CDP-DG(14:1(9Z)/14:1(9Z)); CDP-DG(16:1(9Z)/18:1(11Z)); CL(14:1(9Z)/14:1(9Z)/16:1(9Z)/18:1(11Z)); Coenzyme A; Cytidine monophosphate; Cytidine triphosphate; Dihydroxyacetone phosphate; Glycerol 3-phosphate; Hydrogen Ion; LPA(14:1(9Z)/0:0); Myristoleoyl-CoA; NAD; NADH; PA(14:1(9Z)/14:1(9Z)); PG(14:1(9Z)/14:1(9Z)); PGP(14:1(9Z)/14:1(9Z)); Phosphate; Pyrophosphate; Water

## References
PMID 21676256, PMID 22409430, PMID 21985965, PMID 10731132, PMID 12537568, PMID 12537572